Pathway: Penicillin and cephalosporin biosynthesis - Mycobacterium tuberculosis EAI5
KEGG pathway mtx00311
Organism: Mycobacterium tuberculosis EAI5 (Prokaryotes > Bacteria > Actinomycetota > Mycobacterium)
Derived from the reference map by orthology, which does not show that the pathway is active here.
Class: Metabolism > Biosynthesis of other secondary metabolites

## Reactions
Cephalosporin C => (7R)-7-(5-Carboxy-5-oxopentanoyl)aminocephalosporinate. Cephalosporin C + H2O + Oxygen <=> (7R)-7-(5-Carboxy-5-oxopentanoyl)aminocephalosporinate + Ammonia + Hydrogen peroxide (R07400, EC 1.4.3.3). Catalysed by D-amino-acid oxidase: M943_09900.
Penicillin => Penicilloic acid. Penicillin + H2O <=> Penicilloic acid (R06363, EC 3.5.2.6). Catalysed by beta-lactamase class A: M943_10720.
